Pathway: Microbial metabolism in diverse environments - Schlesneria sphaerica
KEGG pathway sspe01120
Organism: Schlesneria sphaerica (Prokaryotes > Bacteria > Planctomycetota > Schlesneria)
The steps and any description are KEGG's general ones. This genome's genes are matched to them by orthology.
Only part of this genome's gene assignments is listed here.
Class: Pathway map

[Pentose phosphate pathway, oxidative phase, glucose-6P => ribulose-5P (module M00006, complete in this genome)]
(1) beta-D-Glucose 6-phosphate <=> D-Glucono-1,5-lactone 6-phosphate. beta-D-Glucose 6-phosphate + NADP+ <=> D-Glucono-1,5-lactone 6-phosphate + NADPH + H+ (R02736, EC 1.1.1.363, 1.1.1.49). Catalysed by glucose-6-phosphate 1-dehydrogenase: zwf (ACGY09_05305). Alternatively: beta-D-Glucose 6-phosphate + NAD+ <=> D-Glucono-1,5-lactone 6-phosphate + NADH + H+ (R10907, EC 1.1.1.363). Catalysed by glucose-6-phosphate 1-dehydrogenase: zwf.
(2) D-Glucono-1,5-lactone 6-phosphate <=> 6-Phospho-D-gluconate. D-Glucono-1,5-lactone 6-phosphate + H2O <=> 6-Phospho-D-gluconate (R02035, EC 3.1.1.31). Catalysed by 6-phosphogluconolactonase: pgl (ACGY09_08220).
(3) 6-Phospho-D-gluconate <=> D-Ribulose 5-phosphate. 6-Phospho-D-gluconate + NADP+ <=> D-Ribulose 5-phosphate + CO2 + NADPH + H+ (R01528, EC 1.1.1.44). Catalysed by 6-phosphogluconate dehydrogenase: gnd (ACGY09_18320). Alternatively: 6-Phospho-D-gluconate + NAD+ <=> D-Ribulose 5-phosphate + CO2 + NADH + H+ (R10221, EC 1.1.1.343). Catalysed by 6-phosphogluconate dehydrogenase: gnd.

[Pentose phosphate pathway, non-oxidative phase, fructose-6P => ribose-5P (module M00007, complete in this genome)]
(1) D-Fructose 6-phosphate + D-Glyceraldehyde 3-phosphate <=> D-Erythrose 4-phosphate + D-Xylulose 5-phosphate. Reaction R01067.
(2) D-Erythrose 4-phosphate + D-Fructose 6-phosphate <=> Sedoheptulose 7-phosphate + D-Glyceraldehyde 3-phosphate. Sedoheptulose 7-phosphate + D-Glyceraldehyde 3-phosphate <=> D-Erythrose 4-phosphate + D-Fructose 6-phosphate (R08575, EC 2.2.1.2). Catalysed by transaldolase: tal (ACGY09_08380).
(3) Sedoheptulose 7-phosphate + D-Glyceraldehyde 3-phosphate <=> D-Ribose 5-phosphate + D-Xylulose 5-phosphate. Reaction R01641.
(4) D-Xylulose 5-phosphate <=> D-Ribulose 5-phosphate. D-Ribulose 5-phosphate <=> D-Xylulose 5-phosphate (R01529, EC 5.1.3.1). Catalysed by ribulose-phosphate 3-epimerase: rpe (ACGY09_10140).
(5) D-Ribulose 5-phosphate <=> D-Ribose 5-phosphate. D-Ribose 5-phosphate <=> D-Ribulose 5-phosphate (R01056, EC 5.3.1.6). Catalysed by ribose 5-phosphate isomerase B: rpiB (ACGY09_00200), rpiB (ACGY09_11505), rpiB (ACGY09_17405).

[Reductive pentose phosphate cycle (Calvin cycle) (module M00165, partly present)]
(1) CO2 + D-Ribulose 1,5-bisphosphate <=> 3-Phospho-D-glycerate. Reaction R00024.
(2) 3-Phospho-D-glycerate <=> 3-Phospho-D-glyceroyl phosphate. Reaction R01512.
(3) 3-Phospho-D-glyceroyl phosphate <=> D-Glyceraldehyde 3-phosphate. D-Glyceraldehyde 3-phosphate + Orthophosphate + NAD+ <=> 3-Phospho-D-glyceroyl phosphate + NADH + H+ (R01061, EC 1.2.1.12). Catalysed by glyceraldehyde 3-phosphate dehydrogenase (phosphorylating): gap (ACGY09_03800).
(4) D-Glyceraldehyde 3-phosphate <=> Glycerone phosphate (R01015, EC 5.3.1.1). Catalysed by triosephosphate isomerase (TIM): tpiA (ACGY09_12395).
(5) D-Glyceraldehyde 3-phosphate + Glycerone phosphate <=> D-Fructose 1,6-bisphosphate. D-Fructose 1,6-bisphosphate <=> Glycerone phosphate + D-Glyceraldehyde 3-phosphate (R01068, EC 4.1.2.13). Catalysed by fructose-bisphosphate aldolase, class II: fba (ACGY09_20040).
(6) D-Fructose 1,6-bisphosphate <=> D-Fructose 6-phosphate. Reaction R00762.
(7) D-Fructose 6-phosphate + D-Glyceraldehyde 3-phosphate <=> D-Erythrose 4-phosphate + D-Xylulose 5-phosphate. Reaction R01067.
(8) D-Erythrose 4-phosphate + Glycerone phosphate <=> Sedoheptulose 1,7-bisphosphate. Sedoheptulose 1,7-bisphosphate <=> Glycerone phosphate + D-Erythrose 4-phosphate (R01829, EC 4.1.2.13). Catalysed by fructose-bisphosphate aldolase, class II: fba.
(9) From the product of step 7: D-Erythrose 4-phosphate + D-Fructose 6-phosphate <=> Sedoheptulose 7-phosphate + D-Glyceraldehyde 3-phosphate. Reaction R08575 (tal), as in step 2 of module M00007.
(10) From the product of step 8: Sedoheptulose 1,7-bisphosphate <=> Sedoheptulose 7-phosphate. Reaction R01845.
(11) Sedoheptulose 7-phosphate + D-Glyceraldehyde 3-phosphate <=> D-Ribose 5-phosphate + D-Xylulose 5-phosphate. Reaction R01641.
(12) D-Ribose 5-phosphate <=> D-Ribulose 5-phosphate. Reaction R01056 (rpiB), as in step 5 of module M00007.
(13) From the product of step 11: D-Xylulose 5-phosphate <=> D-Ribulose 5-phosphate. Reaction R01529 (rpe), as in step 4 of module M00007.
(14) D-Ribulose 5-phosphate <=> D-Ribulose 1,5-bisphosphate. Reaction R01523.

[C4-dicarboxylic acid cycle, phosphoenolpyruvate carboxykinase type (module M00170, partly present)]
(1) Phosphoenolpyruvate <=> Oxaloacetate. Orthophosphate + Oxaloacetate <=> H2O + Phosphoenolpyruvate + CO2 (R00345, EC 4.1.1.31). Catalysed by phosphoenolpyruvate carboxylase: ppc (ACGY09_10340).
(2) Oxaloacetate <=> L-Aspartate. Reaction R00355.
(3) L-Aspartate <=> Oxaloacetate. Reaction R00355.
(4) Oxaloacetate <=> Phosphoenolpyruvate. ATP + Oxaloacetate <=> ADP + Phosphoenolpyruvate + CO2 (R00341, EC 4.1.1.49). Catalysed by phosphoenolpyruvate carboxykinase (ATP): pckA (ACGY09_07330).

[Assimilatory nitrate reduction, nitrate => ammonia (module M00531, partly present)]
(1) Nitrate <=> Nitrite. Reaction R00791 or R00794 or R00796 or R00798.
(2) Nitrite <=> Ammonia. Ammonia + 3 NAD+ + 2 H2O <=> Nitrite + 3 NADH + 3 H+ (R00787, EC 1.7.1.4). Catalysed by nitrite reductase [NAD(P)H]: nirB (ACGY09_24780). Alternatively: Ammonia + 3 NADP+ + 2 H2O <=> Nitrite + 3 NADPH + 3 H+ (R00789, EC 1.7.1.4). Catalysed by nitrite reductase [NAD(P)H]: nirB.

[Further reactions]
- Acetyl-CoA <=> Malonyl-CoA. ATP + Acetyl-CoA + HCO3- <=> ADP + Orthophosphate + Malonyl-CoA (R00742, EC 6.4.1.2). Catalysed by acetyl-CoA carboxylase, biotin carboxylase subunit: accC (ACGY09_13155); acetyl-CoA carboxylase carboxyl transferase subunit beta: accD (ACGY09_01080); acetyl-CoA carboxylase biotin carboxyl carrier protein: accB (ACGY09_13150).
- Catechol <=> 2-Hydroxymuconate semialdehyde. Catechol + Oxygen <=> 2-Hydroxymuconate semialdehyde (R00816, EC 1.13.11.2). Catalysed by catechol 2,3-dioxygenase: ACGY09_22775.
- 4-Methylcatechol <=> 2-Hydroxy-5-methyl-cis,cis-muconic semialdehyde. 4-Methylcatechol + Oxygen <=> 2-Hydroxy-5-methyl-cis,cis-muconic semialdehyde (R05295, EC 1.13.11.2). Catalysed by catechol 2,3-dioxygenase: ACGY09_22775.
- Pyruvate <=> Phosphoenolpyruvate. ATP + Pyruvate + Orthophosphate <=> AMP + Phosphoenolpyruvate + Diphosphate (R00206, EC 2.7.9.1). Catalysed by pyruvate, orthophosphate dikinase: ppdK (ACGY09_21245).
- Succinate <=> Succinyl-CoA. ATP + Succinate + CoA <=> ADP + Orthophosphate + Succinyl-CoA (R00405, EC 6.2.1.5). Catalysed by succinyl-CoA synthetase alpha subunit: sucD (ACGY09_17745); succinyl-CoA synthetase beta subunit: sucC (ACGY09_17740).
- Isocitrate <=> cis-Aconitate. Isocitrate <=> cis-Aconitate + H2O (R01900, EC 4.2.1.3). Catalysed by aconitate hydratase A / 2-methylisocitrate dehydratase: acnA (ACGY09_12555).
- cis-Aconitate <=> Citrate. Citrate <=> cis-Aconitate + H2O (R01325, EC 4.2.1.3). Catalysed by aconitate hydratase A / 2-methylisocitrate dehydratase: acnA.
- Oxaloacetate + Acetyl-CoA <=> Citrate. Citrate + CoA <=> Acetyl-CoA + H2O + Oxaloacetate (R00351, EC 2.3.3.5). Catalysed by 2-methylcitrate synthase: ACGY09_01890, ACGY09_05735.
- 2-Oxoglutarate <=> L-Glutamate. L-Glutamate + NADP+ + H2O <=> 2-Oxoglutarate + Ammonia + NADPH + H+ (R00248, EC 1.4.1.3). Catalysed by glutamate dehydrogenase (NAD(P)+): ACGY09_21095.
- (S)-2-Hydroxyglutarate <=> 2-Oxoglutarate. (S)-2-Hydroxyglutarate + Quinone <=> 2-Oxoglutarate + Hydroquinone (R12217, EC 1.1.5.13). Catalysed by (S)-2-hydroxyglutarate dehydrogenase: lhgO (ACGY09_09855).
- L-2-Aminoadipate 6-semialdehyde <=> L-2-Aminoadipate (R13037). Catalysed by L-aminoadipate-semialdehyde dehydrogenase: ACGY09_17420.
- Glycine <=> L-Serine. 5,10-Methylenetetrahydrofolate + Glycine + H2O <=> Tetrahydrofolate + L-Serine (R00945, EC 2.1.2.1). Catalysed by glycine hydroxymethyltransferase: glyA (ACGY09_20955).
- 2-Phospho-D-glycerate <=> Phosphoenolpyruvate. 2-Phospho-D-glycerate <=> Phosphoenolpyruvate + H2O (R00658, EC 4.2.1.11). Catalysed by enolase 1/2/3: eno (ACGY09_00395).
- Formylmethanofuran <=> 5-Formyl-5,6,7,8-tetrahydromethanopterin. Formylmethanofuran + 5,6,7,8-Tetrahydromethanopterin <=> Methanofuran + 5-Formyl-5,6,7,8-tetrahydromethanopterin (R03390, EC 2.3.1.101). Catalysed by formylmethanofuran--tetrahydromethanopterin N-formyltransferase: fhcD (ACGY09_00985), fhcD (ACGY09_08750).
- 5-Formyl-5,6,7,8-tetrahydromethanopterin <=> 5,10-Methenyltetrahydromethanopterin. 5,10-Methenyltetrahydromethanopterin + H2O <=> 5-Formyl-5,6,7,8-tetrahydromethanopterin + H+ (R03464, EC 3.5.4.27). Catalysed by methenyltetrahydromethanopterin cyclohydrolase: mch (ACGY09_00500).
- Acetyl phosphate <=> Acetyl-CoA. Acetyl-CoA + Orthophosphate <=> CoA + Acetyl phosphate (R00230, EC 2.3.1.8). Catalysed by phosphate acetyltransferase: pta (ACGY09_10590); putative phosphotransacetylase: pduL (ACGY09_16880).
- Acetate <=> Acetyl-CoA. ATP + Acetate + CoA <=> AMP + Diphosphate + Acetyl-CoA (R00235, EC 6.2.1.1). Catalysed by acetyl-CoA synthetase: acs (ACGY09_23035).
- 10-Formyltetrahydrofolate <=> 5,10-Methenyltetrahydrofolate. 5,10-Methenyltetrahydrofolate + H2O <=> 10-Formyltetrahydrofolate + H+ (R01655, EC 3.5.4.9). Catalysed by methylenetetrahydrofolate dehydrogenase (NADP+) / methenyltetrahydrofolate cyclohydrolase: folD (ACGY09_17650).
- 5,10-Methenyltetrahydrofolate <=> 5,10-Methylenetetrahydrofolate. 5,10-Methylenetetrahydrofolate + NADP+ <=> 5,10-Methenyltetrahydrofolate + NADPH (R01220, EC 1.5.1.5). Catalysed by methylenetetrahydrofolate dehydrogenase (NADP+) / methenyltetrahydrofolate cyclohydrolase: folD.
- 5,10-Methylenetetrahydrofolate <=> 5-Methyltetrahydrofolate. 5-Methyltetrahydrofolate + NAD+ <=> 5,10-Methylenetetrahydrofolate + NADH + H+ (R07168, EC 1.5.1.54). Catalysed by methylenetetrahydrofolate reductase (NADH): metF (ACGY09_21270).
- D-Galactonate <=> 2-Dehydro-3-deoxy-D-galactonate. D-Galactonate <=> 2-Dehydro-3-deoxy-D-galactonate + H2O (R03033, EC 4.2.1.6). Catalysed by galactonate dehydratase: dgoD (ACGY09_22685).
- L-Aspartate <=> 4-Phospho-L-aspartate. ATP + L-Aspartate <=> ADP + 4-Phospho-L-aspartate (R00480, EC 2.7.2.4). Catalysed by aspartate kinase: ACGY09_02350.
- L-Xylulose 5-phosphate <=> L-Ribulose 5-phosphate. L-Ribulose 5-phosphate <=> L-Xylulose 5-phosphate (R03244, EC 5.1.3.22). Catalysed by L-ribulose-5-phosphate 3-epimerase: ACGY09_14010.
- D-Fructose 6-phosphate <=> D-Fructose 1,6-bisphosphate. ATP + D-Fructose 6-phosphate <=> ADP + D-Fructose 1,6-bisphosphate (R00756, EC 2.7.1.11). Catalysed by ATP-dependent phosphofructokinase / diphosphate-dependent phosphofructokinase: ACGY09_13160.
- Adenylyl sulfate <=> 3'-Phosphoadenylyl sulfate. ATP + Adenylyl sulfate <=> ADP + 3'-Phosphoadenylyl sulfate (R00509, EC 2.7.1.25). Catalysed by adenylylsulfate kinase: cysC (ACGY09_07380).
- N(alpha)-Acetyl-L-2,4-diaminobutyrate <=> L-2,4-Diaminobutanoate. N(alpha)-Acetyl-L-2,4-diaminobutyrate + H2O <=> L-2,4-Diaminobutanoate + Acetate (R09801, EC 3.5.1.125). Catalysed by N2-acetyl-L-2,4-diaminobutanoate deacetylase: ACGY09_12320.
- (Z)-But-2-ene-1,2,3-tricarboxylate <=> (2S,3R)-3-Hydroxybutane-1,2,3-tricarboxylate. (2S,3R)-3-Hydroxybutane-1,2,3-tricarboxylate <=> (Z)-But-2-ene-1,2,3-tricarboxylate + H2O (R04425, EC 4.2.1.99). Catalysed by aconitate hydratase A / 2-methylisocitrate dehydratase: acnA.
- Acetaldehyde <=> Acetate. Acetaldehyde + NAD+ + H2O <=> Acetate + NADH + H+ (R00710, EC 1.2.1.3). Catalysed by aldehyde dehydrogenase (NAD+): ACGY09_07395, ACGY09_16590, ACGY09_20780.
- Pyruvate <=> Phosphoenolpyruvate. ATP + Pyruvate <=> ADP + Phosphoenolpyruvate (R00200, EC 2.7.1.40). Catalysed by pyruvate kinase: pyk (ACGY09_05975).
- Pyruvate <=> Acetyl-CoA. Pyruvate + CoA + NAD+ <=> Acetyl-CoA + CO2 + NADH + H+ (R00209, EC 1.2.1.104). Catalysed by pyruvate dehydrogenase E1 component: aceE (ACGY09_04150); dihydrolipoyl dehydrogenase: lpdA (ACGY09_07015), lpdA (ACGY09_20035).
- L-Glutamate <=> L-Glutamine. 2 L-Glutamate + 2 Oxidized ferredoxin <=> L-Glutamine + 2-Oxoglutarate + 2 Reduced ferredoxin + 2 H+ (R00021, EC 1.4.7.1). Catalysed by glutamate synthase (ferredoxin): gltB (ACGY09_00210).
- L-Glutamate <=> 2-Oxoglutarate. L-Glutamate + NAD+ + H2O <=> 2-Oxoglutarate + Ammonia + NADH + H+ (R00243, EC 1.4.1.3). Catalysed by glutamate dehydrogenase (NAD(P)+): ACGY09_21095.
- 2-Oxoglutarate <=> Succinyl-CoA. 2-Oxoglutarate + CoA + NAD+ <=> Succinyl-CoA + CO2 + NADH + H+ (R08549, EC 1.2.1.105). Catalysed by dihydrolipoyl dehydrogenase: lpdA; 2-oxoglutarate dehydrogenase E2 component (dihydrolipoamide succinyltransferase): odhB (ACGY09_07020).
- L-Glutamate <=> L-Glutamyl-tRNA(Glu). tRNA(Glu) + L-Glutamate + ATP <=> L-Glutamyl-tRNA(Glu) + Diphosphate + AMP (R05578, EC 6.1.1.17). Catalysed by glutamyl-tRNA synthetase: gltX (ACGY09_14270).
- L-Glutamyl-tRNA(Glu) <=> (S)-4-Amino-5-oxopentanoate. L-Glutamyl-tRNA(Glu) + NADPH + H+ <=> (S)-4-Amino-5-oxopentanoate + tRNA(Glu) + NADP+ (R04109, EC 1.2.1.70). Catalysed by glutamyl-tRNA reductase: hemA (ACGY09_11645).
- 5-Aminolevulinate <=> Porphobilinogen. 2 5-Aminolevulinate <=> Porphobilinogen + 2 H2O (R00036, EC 4.2.1.24). Catalysed by porphobilinogen synthase: hemB (ACGY09_17440).
- Porphobilinogen <=> Hydroxymethylbilane. 4 Porphobilinogen + H2O <=> Hydroxymethylbilane + 4 Ammonia (R00084, EC 2.5.1.61). Catalysed by hydroxymethylbilane synthase: hemC (ACGY09_06110).
- Hydroxymethylbilane <=> Uroporphyrinogen III. Hydroxymethylbilane <=> Uroporphyrinogen III + H2O (R03165, EC 4.2.1.75). Catalysed by uroporphyrinogen III methyltransferase / synthase: cobA (ACGY09_21715).
- Uroporphyrinogen III <=> Precorrin 2. 2 S-Adenosyl-L-methionine + Uroporphyrinogen III <=> 2 S-Adenosyl-L-homocysteine + Precorrin 2 (R03194, EC 2.1.1.107). Catalysed by uroporphyrinogen III methyltransferase / synthase: cobA.
- 3-Phospho-D-glycerate <=> 3-Phosphonooxypyruvate. 3-Phospho-D-glycerate + NAD+ <=> 3-Phosphonooxypyruvate + NADH + H+ (R01513, EC 1.1.1.95). Catalysed by D-3-phosphoglycerate dehydrogenase / 2-oxoglutarate reductase: ACGY09_21230.
- D-Fructose 6-phosphate <=> D-Fructose 1,6-bisphosphate. Diphosphate + D-Fructose 6-phosphate <=> Orthophosphate + D-Fructose 1,6-bisphosphate (R00764, EC 2.7.1.90). Catalysed by ATP-dependent phosphofructokinase / diphosphate-dependent phosphofructokinase: ACGY09_13160.
- Hydrogen sulfide + O-Acetyl-L-serine <=> Acetate + L-Cysteine. O-Acetyl-L-serine + Hydrogen sulfide <=> L-Cysteine + Acetate (R00897, EC 2.5.1.47). Catalysed by cysteine synthase: cysK (ACGY09_12900), cysK (ACGY09_23490).
- L-Serine <=> 5,10-Methylenetetrahydromethanopterin. L-Serine + 5,6,7,8-Tetrahydromethanopterin <=> 5,10-Methylenetetrahydromethanopterin + Glycine + H2O (R09099, EC 2.1.2.1). Catalysed by glycine hydroxymethyltransferase: glyA.
- 2-Phospho-D-glycerate <=> 3-Phospho-D-glycerate (R01518, EC 5.4.2.12). Catalysed by 2,3-bisphosphoglycerate-independent phosphoglycerate mutase: ACGY09_05120.
- Formate <=> CO2. Formate + NAD+ <=> H+ + CO2 + NADH (R00519, EC 1.17.1.9). Catalysed by formate dehydrogenase major subunit: fdhF (ACGY09_09760).
- 2,3-Dihydroxytoluene <=> 2-Hydroxy-6-keto-2,4-heptadienoate. 2,3-Dihydroxytoluene + Oxygen <=> 2-Hydroxy-6-keto-2,4-heptadienoate (R04089, EC 1.13.11.2). Catalysed by catechol 2,3-dioxygenase: ACGY09_22775.
- Formaldehyde <=> 5,10-Methylenetetrahydromethanopterin. 5,6,7,8-Tetrahydromethanopterin + Formaldehyde <=> 5,10-Methylenetetrahydromethanopterin + H2O (R08058, EC 4.2.1.147). Catalysed by 5,6,7,8-tetrahydromethanopterin hydro-lyase: fae (ACGY09_03835), fae (ACGY09_16335).
- L-Aspartate 4-semialdehyde <=> (2S,4S)-4-Hydroxy-2,3,4,5-tetrahydrodipicolinate. L-Aspartate 4-semialdehyde + Pyruvate <=> (2S,4S)-4-Hydroxy-2,3,4,5-tetrahydrodipicolinate + H2O (R10147, EC 4.3.3.7). Catalysed by 4-hydroxy-tetrahydrodipicolinate synthase: ACGY09_08400, ACGY09_25500.
- (2S,3S)-2-Acetamido-3-hydroxy-4-aminobutyrate <=> 4-Amino-L-allothreonine. (2S,3S)-2-Acetamido-3-hydroxy-4-aminobutyrate + H2O <=> 4-Amino-L-allothreonine + Acetate (R13639, EC 3.5.1.125). Catalysed by N2-acetyl-L-2,4-diaminobutanoate deacetylase: ACGY09_12320.
- Urea <=> HCO3- + Ammonia. Urea + 2 H2O <=> HCO3- + 2 Ammonia (R13420, EC 3.5.1.5). Catalysed by urease subunit alpha: ureC (ACGY09_12160); urease subunit beta: ureB (ACGY09_12155).
- Acrylic acid <=> Acrylamide. Acrylic acid + Ammonia <=> Acrylamide + H2O (R05551, EC 3.5.1.4). Catalysed by amidase: ACGY09_15990.
- 3'-Phosphoadenylyl sulfate <=> Adenylyl sulfate. 3'-Phosphoadenylyl sulfate + H2O <=> Adenylyl sulfate + Orthophosphate (R00508, EC 3.1.3.7). Catalysed by bifunctional oligoribonuclease and PAP phosphatase NrnA: ACGY09_19210.
- Ethanol <=> Acetaldehyde. Ethanol + NAD+ <=> Acetaldehyde + NADH + H+ (R00754, EC 1.1.1.1). Catalysed by alcohol dehydrogenase, propanol-preferring: adhP (ACGY09_19325).
- D-Fructose 1-phosphate <=> Glycerone phosphate. D-Fructose 1-phosphate <=> Glycerone phosphate + D-Glyceraldehyde (R02568, EC 4.1.2.13). Catalysed by fructose-bisphosphate aldolase, class II: fba.
- D-Glucose 1-phosphate <=> alpha-D-Glucose 6-phosphate (R00959, EC 5.4.2.2). Catalysed by phosphoglucomutase: pgm (ACGY09_05390).
- Pyridoxamine <=> Pyridoxal. Pyridoxamine + H2O + Oxygen <=> Pyridoxal + Ammonia + Hydrogen peroxide (R01710, EC 1.4.3.5). Catalysed by pyridoxamine 5'-phosphate oxidase: pdxH (ACGY09_08420).
- Pyridoxine <=> Pyridoxal. Pyridoxine + Oxygen <=> Pyridoxal + Hydrogen peroxide (R01711, EC 1.4.3.5). Catalysed by pyridoxamine 5'-phosphate oxidase: pdxH.
- O-Phospho-L-homoserine <=> L-Threonine. O-Phospho-L-homoserine + H2O <=> L-Threonine + Orthophosphate (R01466, EC 4.2.3.1). Catalysed by threonine synthase: ACGY09_14760.
- L-Homoserine <=> O-Succinyl-L-homoserine. Succinyl-CoA + L-Homoserine <=> CoA + O-Succinyl-L-homoserine (R01777, EC 2.3.1.46). Catalysed by homoserine O-acetyltransferase/O-succinyltransferase: ACGY09_08660.
- LL-2,6-Diaminoheptanedioate <=> meso-2,6-Diaminoheptanedioate (R02735, EC 5.1.1.7). Catalysed by diaminopimelate epimerase: dapF (ACGY09_02260).
- meso-2,6-Diaminoheptanedioate <=> L-Lysine. meso-2,6-Diaminoheptanedioate <=> L-Lysine + CO2 (R00451, EC 4.1.1.20). Catalysed by diaminopimelate decarboxylase: lysA (ACGY09_11745).
- D-Allose 6-phosphate <=> D-Allulose 6-phosphate (R09030, EC 5.3.1.6). Catalysed by ribose 5-phosphate isomerase B: rpiB.
- 4-Hydroxyphenylglyoxylate <=> 4-Hydroxybenzaldehyde. 4-Hydroxyphenylglyoxylate <=> 4-Hydroxybenzaldehyde + CO2 (R02672, EC 4.1.1.7). Catalysed by benzoylformate decarboxylase: mdlC (ACGY09_25440).
- O-Phospho-L-serine <=> 3-Phosphonooxypyruvate. O-Phospho-L-serine + 2-Oxoglutarate <=> 3-Phosphonooxypyruvate + L-Glutamate (R04173, EC 2.6.1.52). Catalysed by phosphoserine aminotransferase: serC (ACGY09_00240).
- 2,3,4,5-Tetrahydrodipicolinate <=> (2S,4S)-4-Hydroxy-2,3,4,5-tetrahydrodipicolinate. 2,3,4,5-Tetrahydrodipicolinate + NAD+ + H2O <=> (2S,4S)-4-Hydroxy-2,3,4,5-tetrahydrodipicolinate + NADH + H+ (R04198, EC 1.17.1.8). Catalysed by 4-hydroxy-tetrahydrodipicolinate reductase: dapB (ACGY09_09480).
- 2,3,4,5-Tetrahydrodipicolinate <=> (2S,4S)-4-Hydroxy-2,3,4,5-tetrahydrodipicolinate. 2,3,4,5-Tetrahydrodipicolinate + NADP+ + H2O <=> (2S,4S)-4-Hydroxy-2,3,4,5-tetrahydrodipicolinate + NADPH + H+ (R04199, EC 1.17.1.8). Catalysed by 4-hydroxy-tetrahydrodipicolinate reductase: dapB.
- 3-Sulfocatechol <=> 2-Hydroxymuconate. 3-Sulfocatechol + Oxygen + H2O <=> 2-Hydroxymuconate + Sulfite (R07795, EC 1.13.11.2). Catalysed by catechol 2,3-dioxygenase: ACGY09_22775.
- Chloroacetaldehyde <=> Chloroacetic acid. Chloroacetaldehyde + NAD+ + H2O <=> Chloroacetic acid + NADH + H+ (R05286, EC 1.2.1.3). Catalysed by aldehyde dehydrogenase (NAD+): ACGY09_07395, ACGY09_16590, ACGY09_20780.
- trans-3-Chloro-2-propene-1-ol <=> trans-3-Chloroallyl aldehyde. trans-3-Chloro-2-propene-1-ol + NAD+ <=> trans-3-Chloroallyl aldehyde + NADH + H+ (R05233, EC 1.1.1.1). Catalysed by alcohol dehydrogenase, propanol-preferring: adhP.
- trans-3-Chloroallyl aldehyde <=> trans-3-Chloroacrylic acid. trans-3-Chloroallyl aldehyde + H2O <=> trans-3-Chloroacrylic acid + 2 H+ (R05237, EC 1.2.1.3). Catalysed by aldehyde dehydrogenase (NAD+): ACGY09_07395, ACGY09_16590, ACGY09_20780.
- cis-3-Chloro-2-propene-1-ol <=> cis-3-Chloroallyl aldehyde. cis-3-Chloro-2-propene-1-ol + NAD+ <=> cis-3-Chloroallyl aldehyde + NADH + H+ (R05234, EC 1.1.1.1). Catalysed by alcohol dehydrogenase, propanol-preferring: adhP.
- cis-3-Chloroallyl aldehyde <=> cis-3-Chloroacrylic acid. cis-3-Chloroallyl aldehyde + H2O <=> cis-3-Chloroacrylic acid + 2 H+ (R05238, EC 1.2.1.3). Catalysed by aldehyde dehydrogenase (NAD+): ACGY09_07395, ACGY09_16590, ACGY09_20780.
- 3-Vinylcatechol <=> 2-Hydroxy-6-oxoocta-2,4,7-trienoate. 3-Vinylcatechol + Oxygen <=> 2-Hydroxy-6-oxoocta-2,4,7-trienoate (R05404, EC 1.13.11.2). Catalysed by catechol 2,3-dioxygenase: ACGY09_22775.
- 4-Chlorocatechol <=> 5-Chloro-2-hydroxymuconic semialdehyde. 4-Chlorocatechol + Oxygen <=> 5-Chloro-2-hydroxymuconic semialdehyde (R05406, EC 1.13.11.2). Catalysed by catechol 2,3-dioxygenase: ACGY09_22775.
- 1-Hydroxymethylnaphthalene <=> 1-Naphthaldehyde. 1-Hydroxymethylnaphthalene + NAD+ <=> 1-Naphthaldehyde + NADH + H+ (R06917, EC 1.1.1.1). Catalysed by alcohol dehydrogenase, propanol-preferring: adhP.
- (2-Naphthyl)methanol <=> 2-Naphthaldehyde. (2-Naphthyl)methanol + NAD+ <=> 2-Naphthaldehyde + NADH + H+ (R06927, EC 1.1.1.1). Catalysed by alcohol dehydrogenase, propanol-preferring: adhP.
- 2-Phenylacetamide <=> Phenylacetic acid. 2-Phenylacetamide + H2O <=> Phenylacetic acid + Ammonia (R02540, EC 3.5.1.4). Catalysed by amidase: ACGY09_15990.
- alpha-Oxo-benzeneacetic acid <=> Benzaldehyde. alpha-Oxo-benzeneacetic acid <=> Benzaldehyde + CO2 (R01764, EC 4.1.1.7). Catalysed by benzoylformate decarboxylase: mdlC.
- Benzamide <=> Benzoate. Benzamide + H2O <=> Benzoate + Ammonia (R05590, EC 3.5.1.4). Catalysed by amidase: ACGY09_15990.

[Modules complete in this genome]
- Pentose phosphate pathway, oxidative phase, glucose-6P => ribulose-5P (M00006)
- Pentose phosphate pathway, non-oxidative phase, fructose-6P => ribose-5P (M00007)
- Assimilatory sulfate reduction, sulfate => H2S (M00176)
- Phosphate acetyltransferase-acetate kinase pathway, acetyl-CoA => acetate (M00579)
